AGORA2 Escherichia coli 53638: Fatty acid biosynthesis
Organism: Escherichia coli 53638
3 reactions and 2 genes.

1. 3-Hydroxy-OPC4-CoA :NAD+ Oxidoreductase (HOPC4OR)
   3-Hydroxy-OPC4-CoA + Nicotinamide adenine dinucleotide ⇌ 3-Oxo-OPC4-CoA + proton + Nicotinamide adenine dinucleotide - reduced  (cytosol)
   Genes: EC53638_RS18040 or EC53638_RS09895

2. 3-Hydroxy-OPC6-CoA:NAD+ Oxidoreductase (HOPC6OR)
   3-Hydroxy-OPC6-CoA + Nicotinamide adenine dinucleotide ⇌ 3-Oxo-OPC6-CoA + proton + Nicotinamide adenine dinucleotide - reduced  (cytosol)
   Genes: EC53638_RS18040 or EC53638_RS09895

3. 3-Hydroxy-OPC8-CoA:NAD+ Oxidoreductase (HOPC8OR)
   3-Hydroxy-OPC8-CoA + Nicotinamide adenine dinucleotide ⇌ 3-Oxo-OPC8-CoA + proton + Nicotinamide adenine dinucleotide - reduced  (cytosol)
   Genes: EC53638_RS18040 or EC53638_RS09895

Genes: EC53638_RS18040, EC53638_RS09895